One carbon pool by folate in an organism or community that the file does not name
Subsystem of 1496.3126.PATRIC.KEGGprot.bhi (csbl/cdifficile_diet_interactions), a genome-scale metabolic model of an organism or community that the file does not name. It holds 14 reactions and 9 genes.
The model file names no subsystems; reactions are grouped by the subsystem or pathway that their identifiers have in BiGG, VMH, KEGG or MetaCyc, so a group may be only a fragment of its pathway.
The model names genes by KEGG entries, such as bbau:AEM51_01765. These are probably homologs, not this organism's own genes.

reaction | equation | compartment | EC | gene rule | PMID
5-Formyltetrahydrofolate:L-glutamate N-formiminotransferase | 5-Formyltetrahydrofolate + L-Glutamate => N-Formyl-L-glutamate + H+ + Tetrahydrofolate | cytosol | 2.1.2.5 | bbau:AEM51_01765 | -
Formate--Tetrahydrofolate Ligase | ATP + Formate + Tetrahydrofolate <=> ADP + Phosphate + 10-Formyltetrahydrofolate | cytosol | 6.3.4.3 | cdf:CD630_07180 | -
Methenyltetrahydrofolate Cyclohydrolase | 10-Formyltetrahydrofolate + H+ <=> 5-10-Methenyltetrahydrofolate + H2O | cytosol | 3.5.4.9 | pdc:CDIF630_00836 | -
Methylenetetrahydrofolate Dehydrogenase (Nadp+) | NADPH + 5-10-Methenyltetrahydrofolate <=> 5-10-Methylenetetrahydrofolate + NADP | cytosol | 1.5.1.5 | pdc:CDIF630_00836 | -
5-Methyltetrahydrofolate:Nad+ Oxidoreductase | NADH + H+ + 5-10-Methylenetetrahydrofolate <=> 5-Methyltetrahydrofolate + NAD | cytosol | 1.5.1.20 | cdc:CD196_0667 or tid:Thein_1161 | -
5,10-methylenetetrahydrofolate reductase (FADH)-(NADP) | NADPH + H+ + 5-10-Methylenetetrahydrofolate <=> NADP + 5-Methyltetrahydrofolate | cytosol | 1.5.1.20 | cdc:CD196_0667 or tid:Thein_1161 | -
5-Formiminotetrahydrofolate ammonia-lyase (cyclizing) | 5-Formiminotetrahydrofolate + 2 H+ <=> NH3 + 5-10-Methenyltetrahydrofolate | cytosol | 4.3.1.4 | bbau:AEM51_01765 | -
5,6,7,8-Tetrahydrofolate:Nadp+ Oxidoreductase | Folate + 2 NADPH + 2 H+ <=> 2 NADP + Tetrahydrofolate | cytosol | 1.5.1.3 | pmo:Pmob_0026 or cdc:CD196_0056 or magq:MGMAQ_1565 | -
5,6,7,8-tetrahydrofolate:NADP+ oxidoreductase | NADP + Tetrahydrofolate <=> NADPH + H+ + Dihydrofolate | cytosol | 1.5.1.3 | pmo:Pmob_0026 or cdc:CD196_0056 or magq:MGMAQ_1565 | -
Dihydrofolate:NAD+ oxidoreductase | NAD + Dihydrofolate <=> NADH + H+ + Folate | cytosol | 1.5.1.3 | pmo:Pmob_0026 or cdc:CD196_0056 or magq:MGMAQ_1565 | -
5,6,7,8-Tetrahydrofolate:NAD+ oxidoreductase | 2 NAD + Tetrahydrofolate <=> 2 NADH + 2 H+ + Folate | cytosol | 1.5.1.3 | pmo:Pmob_0026 or cdc:CD196_0056 or magq:MGMAQ_1565 | -
Dihydrofolate:NADP+ oxidoreductase | NADP + Dihydrofolate <=> NADPH + H+ + Folate | cytosol | 1.5.1.3 | pmo:Pmob_0026 or cdc:CD196_0056 or magq:MGMAQ_1565 | -
5,6,7,8-Tetrahydrofolate:NAD+ oxidoreductase | NADH + H+ + Dihydrofolate <=> NAD + Tetrahydrofolate | cytosol | 1.5.1.3 | pmo:Pmob_0026 or cdc:CD196_0056 or magq:MGMAQ_1565 | -
5-Formyltetrahydrofolate Cyclo-Ligase | ATP + 5-Formyltetrahydrofolate => ADP + Phosphate + 5-10-Methenyltetrahydrofolate | cytosol | 6.3.3.2 | cdc:CD196_3246 | -

Genes: pdc:CDIF630_00836, cdc:CD196_0667, tid:Thein_1161, cdf:CD630_07180, bbau:AEM51_01765, pmo:Pmob_0026, cdc:CD196_0056, magq:MGMAQ_1565, cdc:CD196_3246